Fusobacterium_mortiferum (ChildrenGutMicrobialGEMs): genome-scale metabolic model of Fusobacterium mortiferum

The model has 1108 reactions, 1025 metabolites and 0 genes. Metabolites by compartment: cytosol 893, extracellular 132.

Subsystems (reactions, genes):
- Reactions with no subsystem: 478, 0
- Exchange and demand reactions: 138, 0
- Pyrimidine metabolism: 52, 0
- Purine metabolism: 41, 0
- Porphyrin and chlorophyll metabolism: 37, 0
- Lipopolysaccharide biosynthesis: 18, 0
- Fatty acid elongation: 18, 0
- Fatty acid biosynthesis: 17, 0
- Amino sugar and nucleotide sugar metabolism: 14, 0
- Glycolysis / Gluconeogenesis: 14, 0
- Glycine, serine and threonine metabolism: 12, 0
- Alanine, aspartate and glutamate metabolism: 12, 0
- Cysteine and methionine metabolism: 12, 0
- Terpenoid backbone biosynthesis: 12, 0
- Pentose phosphate pathway: 12, 0
- Pantothenate and CoA biosynthesis: 12, 0
- Folate biosynthesis: 11, 0
- Nicotinate and nicotinamide metabolism: 11, 0
- Pentose and glucuronate interconversions: 10, 0
- Galactose metabolism: 10, 0
- Ubiquinone and other terpenoid-quinone biosynthesis: 10, 0
- Phenylalanine, tyrosine and tryptophan biosynthesis: 9, 0
- Riboflavin metabolism: 9, 0
- Arginine and proline metabolism: 8, 0
- One carbon pool by folate: 8, 0
- Lysine biosynthesis: 7, 0
- Thiamine metabolism: 7, 0
- Valine, leucine and isoleucine degradation: 7, 0
- Pyruvate metabolism: 7, 0
- Valine, leucine and isoleucine biosynthesis: 7, 0
- Vitamin B6 metabolism: 5, 0
- Starch and sucrose metabolism: 5, 0
- Propanoate metabolism: 5, 0
- Peptidoglycan biosynthesis: 5, 0
- Nitrogen metabolism: 5, 0
- Lysine degradation: 4, 0
- Streptomycin biosynthesis: 4, 0
- Glycerophospholipid metabolism: 4, 0
- Methane metabolism: 4, 0
- Glyoxylate and dicarboxylate metabolism: 4, 0
- Benzoate degradation: 3, 0
- D-Glutamine and D-glutamate metabolism: 3, 0
- Phenylalanine metabolism: 3, 0
- Fatty acid degradation: 3, 0
- Biotin metabolism: 3, 0
- Taurine and hypotaurine metabolism: 2, 0
- Fructose and mannose metabolism: 2, 0
- Synthesis and degradation of ketone bodies: 2, 0
- D-Alanine metabolism: 2, 0
- Glycerolipid metabolism: 2, 0
- Butanoate metabolism: 2, 0
- Glutathione metabolism: 2, 0
- Carbon fixation in photosynthetic organisms: 2, 0
- beta-Alanine metabolism: 2, 0
- Histidine metabolism: 1, 0
- Biosynthesis of siderophore group nonribosomal peptides: 1, 0
- Aminobenzoate degradation: 1, 0
- Selenocompound metabolism: 1, 0
- Citrate cycle (TCA cycle): 1, 0
- Carbon fixation pathways in prokaryotes: 1, 0
- Naphthalene degradation: 1, 0
- Tropane, piperidine and pyridine alkaloid biosynthesis: 1, 0
- Toluene degradation: 1, 0
- Carbon metabolism: 1, 0

Biomass reaction GramNegativeBiomass auto biomass: 0.211073 L-Threonine + 0.50987 Glycine + 40.1102 ATP + 0.00911813 dCTP + 0.00309647 CoA + 0.246697 L-Arginine + 0.00309647 NAD + 0.0229303 TTP + 0.127801 L-Methionine + 35.5403 H2O + 0.427934 L-Alanine + 0.00309647 ACP + 0.00309647 Pyridoxal phosphate + 0.352233 L-Valine + 0.00309647 NADP + 0.00309647 Mg + 0.00309647 Menaquinone 8 + 0.135407 GTP + 0.00309647 fe3 + 0.00309647 Riboflavin + 0.219088 L-Glutamate + 0.00911813 dGTP + 0.200831 L-Aspartate + 0.010648 Dianteisoheptadecanoylphosphatidylglycerol + 0.179456 L-Serine + 0.00309647 Siroheme + 0.00309647 Fe2+ + 0.0841036 CTP + 0.184355 L-Proline + 0.0250106 Bactoprenyl diphosphate + 0.0250106 Peptidoglycan polymer (n subunits) + 0.0761465 L-Cysteine + 0.219088 L-Glutamine + 0.285438 L-Lysine + 0.0229303 dATP + 0.00309647 GSH + 0.00309647 Spermidine + 0.375389 L-Leucine + 0.120677 L-Tyrosine + 0.00309647 Tetrahydrofolate + 0.00309647 K+ + 0.00309647 S-Adenosyl-L-methionine + Protein biosynthesis + 0.00309647 5-Methyltetrahydrofolate + 0.00309647 10-Formyltetrahydrofolate + 0.0908319 UTP + DNA replication + 0.00309647 Co2+ + 0.200831 L-Asparagine + 0.010648 Isoheptadecanoylcardiolipin (B. subtilis) + 0.010648 Diisoheptadecanoylphosphatidylglycerol + 0.00309647 FAD + 0.010648 Anteisoheptadecanoylcardiolipin (B. subtilis) + 0.00309647 TPP + RNA transcription + 0.241799 L-Isoleucine + 0.154519 L-Phenylalanine + 0.010648 Dianteisoheptadecanoylphosphatidylethanolamine + 0.00309647 2-Demethylmenaquinone 8 + 0.00309647 Ubiquinone-8 + 0.0792636 L-Histidine + 0.00309647 Cl- + 0.010648 Diisoheptadecanoylphosphatidylethanolamine + 0.010648 phosphatidylethanolamine dioctadecanoyl + 0.00309647 Sulfate + 0.00309647 Cu2+ + 0.010648 Stearoylcardiolipin (B. subtilis) + 0.010648 Phosphatidylglycerol dioctadecanoyl + 0.00309647 Putrescine + 0.00309647 Zn2+ + 0.0250106 core oligosaccharide lipid A + 0.00309647 Mn2+ + 0.0472019 L-Tryptophan + 0.00309647 Ca2+ + 0.00309647 Calomide + 0.00309647 Heme => 0.484615 PPi + 40 H+ + 40 ADP + 39.9969 Phosphate + 0.0250106 Peptidoglycan polymer (n-1 subunits) + 0.00309647 Dimethylbenzimidazole + 0.00309647 apo-ACP + 0.00309647 Cobinamide + Biomass